One subsystem of EMBL GEMs Kurthia massiliensis JC30T, a genome-scale metabolic model of Kurthia massiliensis JC30T: 7 reactions and 7 genes.
The model file names no subsystems; reactions are grouped by the subsystem or pathway that their identifiers have in BiGG, VMH, KEGG or MetaCyc, so a group may be only a fragment of its pathway.

- Acetate + ATP + CoA => Acetyl-CoA + AMP + Diphosphate in the cytosol. Acetyl-CoA synthetase (EC 6.2.1.1), encoded by WP_084761420.1.
- Acetaldehyde + CoA + NAD+ <=> Acetyl-CoA + H+ + NADH in the cytosol. Acetaldehyde dehydrogenase (acetylating) (EC 1.2.1.10), encoded by WP_010287355.1 and WP_010288877.1.
- Acetate + Succinyl-CoA <=> Acetyl-CoA + Succinate in the cytosol. Succinyl-CoA:acetate CoA transferase (EC 2.8.3.18), encoded by WP_010290645.1.
- Acetol + H+ + NADPH => (S)-Propane-1,2-diol + NADP+ in the cytosol. Aldose reductase (acetol), no gene assigned.
- L-Lactate <=> D-Lactate in the cytosol. Lactate racemase (EC 5.1.2.1), no gene assigned.
- Acetaldehyde + H+ + NADH => Ethanol + NAD+ in the cytosol. Alcohol dehydrogenase  reverse rxn  acetaldehyde   ethanol (EC 1.1.1.71), encoded by WP_010289163.1.
- Ethanol + NAD+ <=> Acetaldehyde + H+ + NADH in the cytosol. Alcohol dehydrogenase (ethanol) (EC 1.1.1.71), encoded by WP_010289049.1 or WP_010289163.1 or WP_010289901.1.

Subsystem: Pyruvate metabolism